De Novo Triacylglycerol Biosynthesis TG(i-21:0/16:0/22:0) (SMP0040864, PW041768)

Organism: Homo sapiens
Category: Metabolic

Summary:
A triglyceride (TG, triacylglycerol, TAG, or triacylglyceride) is an ester derived from glycerol and three fatty acids. Triglycerides are the main constituents of body fat in humans and other animals, as well as vegetable fat. They are also present in the blood to enable the bidirectional transference of adipose fat and blood glucose from the liver, and are a major component of human skin oils. (Wikipedia) De novo biosynthesis of triglycerides is also known as the phosphatidic acid pathway, and it is mainly associated with the liver and adipose tissue. All membrane-localized enzymes are coloured dark green in the image. First, dihydroxyacetone phosphate (or glycerone phosphate) from glycolysis is used by the cytosolic enzyme glycerol-3-phosphate dehydrogenase [NAD(+)] to synthesize sn-glycerol 3-phosphate. Second, the mitochondrial outer membrane enzyme glycerol-3-phosphate acyltransferase esterifies an acyl-group to the sn-1 position of sn-glycerol 3-phosphate to form 1-acyl-sn-glycerol 3-phosphate (lysophosphatidic acid or LPA). The next three steps are localized to the endoplasmic reticulum membrane. The enzyme 1-acyl-sn-glycerol-3-phosphate acyltransferase converts LPA into phosphatidic acid (1,2-diacyl-sn-glycerol 3-phosphate) by esterifying an acyl-group to the sn-2 position of the glycerol backbone. Next, magnesium-dependent phosphatidate phosphatase catalyzes the conversion of phosphatidic acid into diacylglycerol. Last, the enzyme diacylglycerol O-acyltransferase synthesizes triacylglycerol from diacylglycerol and a fatty acyl-CoA.

Proteins:
Glycerol-3-phosphate acyltransferase 1, mitochondrial (GPAM, Q9HCL2); Glycerol-3-phosphate dehydrogenase [NAD(+)], cytoplasmic (GPD1, P21695); 1-acyl-sn-glycerol-3-phosphate acyltransferase alpha (AGPAT1, Q99943); Diacylglycerol O-acyltransferase 1 (DGAT1, O75907); Phosphatidate phosphatase LPIN1 (LPIN1, Q14693)

Metabolites:
Coenzyme A; DG(i-21:0/16:0/0:0); Dihydroxyacetone phosphate; Docosanoyl-CoA; Glycerol 3-phosphate; Hydrogen Ion; Isoheneicosanoyl-CoA; LPA(i-21:0/0:0); NAD; NADH; PA(i-21:0/16:0); Palmityl-CoA; Phosphate; TG(i-21:0/16:0/22:0); Water

Steps:
1. NADH + Dihydroxyacetone phosphate + Hydrogen Ion => NAD + Glycerol 3-phosphate; catalysed by Glycerol-3-phosphate dehydrogenase [NAD(+)], cytoplasmic (GPD1)
2. Isoheneicosanoyl-CoA + Glycerol 3-phosphate => Coenzyme A + LPA(i-21:0/0:0); catalysed by Glycerol-3-phosphate acyltransferase 1, mitochondrial (GPAM)
3. Palmityl-CoA + LPA(i-21:0/0:0) => Coenzyme A + PA(i-21:0/16:0); catalysed by 1-acyl-sn-glycerol-3-phosphate acyltransferase alpha (AGPAT1)
4. Water + PA(i-21:0/16:0) => DG(i-21:0/16:0/0:0) + Phosphate; catalysed by Phosphatidate phosphatase LPIN1 (LPIN1)
5. DG(i-21:0/16:0/0:0) + Docosanoyl-CoA => Coenzyme A + TG(i-21:0/16:0/22:0); catalysed by Diacylglycerol O-acyltransferase 1 (DGAT1)

Linked pathways:
Glycolysis via Dihydroxyacetone phosphate

References:
PMID 18238778, PMID 21873652, PMID 16214399, PMID 8944226, PMID 24549054, PMID 7772607, PMID 14702039, PMID 17974005